KBase model GCF_000018945.1: Peptidoglycan biosynthesis
Organism: Thermotoga neapolitana DSM 4359
7 reactions and 4 genes.
The model file names no subsystems; reactions are grouped by the subsystem or pathway that their identifiers have in BiGG, VMH, KEGG or MetaCyc, so a group may be only a fragment of its pathway.

1. Undecaprenyl-diphosphate phosphohydrolase (rxn03901_c0), EC 3.6.1.27
   H2O + Bactoprenyl diphosphate → Phosphate + 2 H+ + Undecaprenylphosphate  (cytosol)
   Genes: CTN_RS08395

2. UDPMurAc(oyl-L-Ala-D-gamma-Glu-L-Lys-D-Ala-D-Ala):undecaprenyl-phosphate phospho-N-acetylmuramoyl-pentapeptide-transferase (rxn03903_c0), EC 2.7.8.13
   Undecaprenylphosphate + UDPMurAc(oyl-L-Ala-D-gamma-Glu-L-Lys-D-Ala-D-Ala) ⇌ UMP + MurAc(oyl-L-Ala-D-gamma-Glu-L-Lys-D-Ala-D-Ala)-diphospho- undecaprenol  (cytosol)
   Genes: CTN_RS02215

3. UDP-N-acetylmuramoyl-L-alanyl-gamma-D-glutamyl-meso-2,6-diaminopimeloyl-D-alanyl-D-alanine:undecaprenyl-phosphate phospho-N-acetylmuramoyl-pentapeptide-transferase (rxn03904_c0), EC 2.7.8.13
   Undecaprenylphosphate + UDP-N-acetylmuramoyl-L-alanyl-D-glutamyl-6-carboxy-L-lysyl-D-alanyl- D-alanine ⇌ UMP + Undecaprenyl-diphospho-N-acetylmuramoyl-L-alanyl-D-glutamyl-meso-2-6-diaminopimeloyl-D-alanyl-D-alanine  (cytosol)
   Genes: CTN_RS02215

4. UDP-N-acetyl-D-glucosamine:undecaprenyl-diphospho-N-acetylmuramoyl-L-alanyl-gamma-D-glutamyl-meso-2,6-diaminopimeloyl-D-alanyl-D-alanine 4-beta-N-acetylglucosaminlytransferase (rxn03408_c0), EC 2.4.1.227
   UDP-N-acetylglucosamine + Undecaprenyl-diphospho-N-acetylmuramoyl-L-alanyl-D-glutamyl-meso-2-6-diaminopimeloyl-D-alanyl-D-alanine ⇌ UDP + Undecaprenyl-diphospho-N-acetylmuramoyl--N-acetylglucosamine-L-ala-D-glu-meso-2-6-diaminopimeloyl-D-ala-D-ala  (cytosol)
   Genes: CTN_RS02230

5. Undecaprenyl-diphospho-N-acetylmuramoyl-(N-acetylglucosamine)- (rxn03409_c0), EC 6.3.1.2
   ATP + NH3 + Undecaprenyl-diphospho-N-acetylmuramoyl--N-acetylglucosamine-L-ala-D-glu-meso-2-6-diaminopimeloyl-D-ala-D-ala → ADP + Phosphate + H+ + Undecaprenyl-diphospho-N-acetylmuramoyl-(N-acetylglucosamine)-L-alanyl-D-glutaminyl-meso-2,6-diaminopimeloyl-D-alanyl-D-alanine  (cytosol)
   Genes: CTN_RS08140

6. UDP-N-acetyl-D-glucosamine:N-acetyl-alpha-D-muramyl(oyl-L-Ala-gamma-D-Glu-L-Lys-D-Ala-D-Ala)-diphosphoundecaprenol 4-beta-N-acetylglucosaminlytransferase (rxn03933_c0), EC 2.4.1.227
   UDP-N-acetylglucosamine + MurAc(oyl-L-Ala-D-gamma-Glu-L-Lys-D-Ala-D-Ala)-diphospho- undecaprenol ⇌ UDP + Undecaprenyl-diphospho-N-acetylmuramoyl-(N-acetylglucosamine)-L-alanyl-gamma-D-glutamyl-L-lysyl-D-alanyl-D-alanine  (cytosol)
   Genes: CTN_RS02230

7. Undecaprenyl-diphospho-N-acetylmuramoyl-(N-acetylglucosamine)-L-alanyl-gamma-D-glutamyl-L-lysyl-D-alanyl-D-alanine:ammonia ligase (ADP-forming) (rxn03407_c0), EC 6.3.5.-
   ATP + NH3 + Undecaprenyl-diphospho-N-acetylmuramoyl-(N-acetylglucosamine)-L-alanyl-gamma-D-glutamyl-L-lysyl-D-alanyl-D-alanine → ADP + Phosphate + H+ + Undecaprenyl-diphospho-N-acetylmuramoyl-(N-acetylglucosamine)-L-alanyl-D-isoglutaminyl-L-lysyl-D-alanyl-D-alanine  (cytosol)
   Genes: CTN_RS08140